# Carbon metabolism - Anaeromyxobacter dehalogenans 2CP-C
KEGG pathway ade01200
Organism: Anaeromyxobacter dehalogenans 2CP-C (Prokaryotes > Bacteria > Myxococcota > Anaeromyxobacter)
The steps and any description are KEGG's general ones. This genome's genes are matched to them by orthology.
Class: Pathway map

Carbon metabolism is the most basic aspect of life. This map presents an overall view of central carbon metabolism, where the number of carbons is shown for each compound denoted by a circle, excluding a cofactor (CoA, CoM, THF, or THMPT) that is replaced by an asterisk. The map contains carbon utilization pathways of glycolysis (map00010), pentose phosphate pathway (map00030), and citrate cycle (map00020), and six known carbon fixation pathways (map00710 and map00720) as well as some pathways of methane metabolism (map00680). The six carbon fixation pathways are: (1) reductive pentose phosphate cycle (Calvin cycle) in plants and cyanobacteria that perform oxygenic photosynthesis, (2) reductive citrate cycle in photosynthetic green sulfur bacteria and some chemolithoautotrophs, (3) 3-hydroxypropionate bi-cycle in photosynthetic green nonsulfur bacteria, two variants of 4-hydroxybutyrate pathways in Crenarchaeota called (4) hydroxypropionate-hydroxybutyrate cycle and (5) dicarboxylate-hydroxybutyrate cycle, and (6) reductive acetyl-CoA pathway in methanogenic bacteria.

Pentose phosphate pathway (Pentose phosphate cycle) (module M00004, complete in this genome)
Step 1: beta-D-Glucose 6-phosphate => D-Glucono-1,5-lactone 6-phosphate. beta-D-Glucose 6-phosphate + NADP+ <=> D-Glucono-1,5-lactone 6-phosphate + NADPH + H+ (R02736, EC 1.1.1.363, 1.1.1.49). Catalysed by glucose-6-phosphate 1-dehydrogenase: Adeh_1439. Alternatively: beta-D-Glucose 6-phosphate + NAD+ <=> D-Glucono-1,5-lactone 6-phosphate + NADH + H+ (R10907, EC 1.1.1.363). Catalysed by glucose-6-phosphate 1-dehydrogenase: Adeh_1439.
Step 2: D-Glucono-1,5-lactone 6-phosphate => 6-Phospho-D-gluconate. D-Glucono-1,5-lactone 6-phosphate + H2O <=> 6-Phospho-D-gluconate (R02035, EC 3.1.1.31). Catalysed by 6-phosphogluconolactonase: Adeh_1440.
Step 3: 6-Phospho-D-gluconate => D-Ribulose 5-phosphate. 6-Phospho-D-gluconate + NADP+ <=> D-Ribulose 5-phosphate + CO2 + NADPH + H+ (R01528, EC 1.1.1.44). Catalysed by 6-phosphogluconate dehydrogenase: Adeh_1438. Alternatively: 6-Phospho-D-gluconate + NAD+ <=> D-Ribulose 5-phosphate + CO2 + NADH + H+ (R10221, EC 1.1.1.343). Catalysed by 6-phosphogluconate dehydrogenase: Adeh_1438.
Step 4: D-Ribulose 5-phosphate <=> D-Xylulose 5-phosphate (R01529, EC 5.1.3.1). Catalysed by ribulose-phosphate 3-epimerase: Adeh_3971.
Step 5: From the product of step 3: D-Ribulose 5-phosphate <=> D-Ribose 5-phosphate. D-Ribose 5-phosphate <=> D-Ribulose 5-phosphate (R01056, EC 5.3.1.6). Catalysed by ribose 5-phosphate isomerase B: Adeh_2745.
Step 6: D-Ribose 5-phosphate + D-Xylulose 5-phosphate <=> Sedoheptulose 7-phosphate + D-Glyceraldehyde 3-phosphate. Sedoheptulose 7-phosphate + D-Glyceraldehyde 3-phosphate <=> D-Ribose 5-phosphate + D-Xylulose 5-phosphate (R01641, EC 2.2.1.1). Catalysed by transketolase: Adeh_0289.
Step 7: Sedoheptulose 7-phosphate + D-Glyceraldehyde 3-phosphate <=> D-Erythrose 4-phosphate + D-Fructose 6-phosphate (R08575, EC 2.2.1.2). Catalysed by transaldolase: Adeh_4063.
Step 8: D-Erythrose 4-phosphate + D-Xylulose 5-phosphate <=> D-Fructose 6-phosphate + D-Glyceraldehyde 3-phosphate. D-Fructose 6-phosphate + D-Glyceraldehyde 3-phosphate <=> D-Erythrose 4-phosphate + D-Xylulose 5-phosphate (R01067, EC 2.2.1.1). Catalysed by transketolase: Adeh_0289.
Step 9: D-Fructose 6-phosphate <=> alpha-D-Glucose 6-phosphate. alpha-D-Glucose 6-phosphate <=> D-Fructose 6-phosphate (R13199, EC 5.3.1.9). Catalysed by glucose-6-phosphate isomerase: Adeh_3080.
Step 10: alpha-D-Glucose 6-phosphate <=> beta-D-Glucose 6-phosphate (R02739, EC 5.3.1.9). Catalysed by glucose-6-phosphate isomerase: Adeh_3080.

Glycolysis (Embden-Meyerhof pathway), glucose => pyruvate (module M00001, complete in this genome)
Step 1: alpha-D-Glucose => alpha-D-Glucose 6-phosphate. ATP + alpha-D-Glucose <=> ADP + alpha-D-Glucose 6-phosphate (R01786, EC 2.7.1.2). Catalysed by glucokinase: Adeh_0161.
Step 2: alpha-D-Glucose 6-phosphate <=> D-Fructose 6-phosphate. Reaction R13199 (Adeh_3080), as in step 9 of module M00004.
Step 3: D-Fructose 6-phosphate => D-Fructose 1,6-bisphosphate. ATP + D-Fructose 6-phosphate <=> ADP + D-Fructose 1,6-bisphosphate (R00756, EC 2.7.1.11). Catalysed by ATP-dependent phosphofructokinase / diphosphate-dependent phosphofructokinase: Adeh_2085.
Step 4: D-Fructose 1,6-bisphosphate <=> Glycerone phosphate + D-Glyceraldehyde 3-phosphate (R01068, EC 4.1.2.13). Catalysed by fructose-bisphosphate aldolase, class I: Adeh_2510.
Step 5: Glycerone phosphate <=> D-Glyceraldehyde 3-phosphate. D-Glyceraldehyde 3-phosphate <=> Glycerone phosphate (R01015, EC 5.3.1.1). Catalysed by triosephosphate isomerase (TIM): Adeh_1532.
Step 6: D-Glyceraldehyde 3-phosphate <=> 3-Phospho-D-glyceroyl phosphate. D-Glyceraldehyde 3-phosphate + Orthophosphate + NAD+ <=> 3-Phospho-D-glyceroyl phosphate + NADH + H+ (R01061, EC 1.2.1.12). Catalysed by glyceraldehyde 3-phosphate dehydrogenase (phosphorylating): Adeh_1530.
Step 7: 3-Phospho-D-glyceroyl phosphate <=> 3-Phospho-D-glycerate. ATP + 3-Phospho-D-glycerate <=> ADP + 3-Phospho-D-glyceroyl phosphate (R01512, EC 2.7.2.3). Catalysed by phosphoglycerate kinase: Adeh_1531.
Step 8: 3-Phospho-D-glycerate <=> 2-Phospho-D-glycerate. 2-Phospho-D-glycerate <=> 3-Phospho-D-glycerate (R01518, EC 5.4.2.12). Catalysed by 2,3-bisphosphoglycerate-independent phosphoglycerate mutase: Adeh_0235, Adeh_2477.
Step 9: 2-Phospho-D-glycerate <=> Phosphoenolpyruvate. 2-Phospho-D-glycerate <=> Phosphoenolpyruvate + H2O (R00658, EC 4.2.1.11). Catalysed by enolase 1/2/3: Adeh_1642.
Step 10: Phosphoenolpyruvate => Pyruvate. ATP + Pyruvate <=> ADP + Phosphoenolpyruvate (R00200, EC 2.7.1.40). Catalysed by pyruvate kinase: Adeh_4234.

Citrate cycle (TCA cycle, Krebs cycle) (module M00009, complete in this genome)
Step 1: Acetyl-CoA + Oxaloacetate <=> Citrate. Citrate + CoA <=> Acetyl-CoA + H2O + Oxaloacetate (R00351, EC 2.3.3.1). Catalysed by citrate synthase: Adeh_3670.
Step 2: Citrate => Isocitrate. Citrate <=> cis-Aconitate + H2O (R01325, EC 4.2.1.3). Catalysed by aconitate hydratase: Adeh_3665; aconitate hydratase 2 / 2-methylisocitrate dehydratase: Adeh_1179. Then: Isocitrate <=> cis-Aconitate + H2O (R01900, EC 4.2.1.3). Catalysed by aconitate hydratase: Adeh_3665; aconitate hydratase 2 / 2-methylisocitrate dehydratase: Adeh_1179. Alternatively: Citrate <=> Isocitrate (R01324, EC 4.2.1.3). Catalysed by aconitate hydratase: Adeh_3665; aconitate hydratase 2 / 2-methylisocitrate dehydratase: Adeh_1179.
Step 3: Isocitrate => 2-Oxoglutarate. Isocitrate + NADP+ <=> Oxalosuccinate + NADPH + H+ (R01899, EC 1.1.1.42). Catalysed by isocitrate dehydrogenase: Adeh_1625, Adeh_2227. Then: Oxalosuccinate <=> 2-Oxoglutarate + CO2 (R00268, EC 1.1.1.42). Catalysed by isocitrate dehydrogenase: Adeh_1625, Adeh_2227. Alternatively: Isocitrate + NADP+ <=> 2-Oxoglutarate + CO2 + NADPH + H+ (R00267, EC 1.1.1.42). Catalysed by isocitrate dehydrogenase: Adeh_1625, Adeh_2227.
Step 4: 2-Oxoglutarate + Enzyme N6-(lipoyl)lysine => [Dihydrolipoyllysine-residue succinyltransferase] S-succinyldihydrolipoyllysine. 2-Oxoglutarate + Thiamin diphosphate <=> 3-Carboxy-1-hydroxypropyl-ThPP + CO2 (R00621, EC 1.2.4.2). Catalysed by 2-oxoglutarate dehydrogenase E1 component: Adeh_0781. Then: 3-Carboxy-1-hydroxypropyl-ThPP + Enzyme N6-(lipoyl)lysine <=> [Dihydrolipoyllysine-residue succinyltransferase] S-succinyldihydrolipoyllysine + Thiamin diphosphate (R03316, EC 1.2.4.2). Catalysed by 2-oxoglutarate dehydrogenase E1 component: Adeh_0781. Alternatively: 2-Oxoglutarate + Enzyme N6-(lipoyl)lysine <=> [Dihydrolipoyllysine-residue succinyltransferase] S-succinyldihydrolipoyllysine + CO2 (R01700, EC 1.2.4.2). Catalysed by 2-oxoglutarate dehydrogenase E1 component: Adeh_0781.
Step 5: [Dihydrolipoyllysine-residue succinyltransferase] S-succinyldihydrolipoyllysine => Succinyl-CoA + Enzyme N6-(dihydrolipoyl)lysine. Succinyl-CoA + Enzyme N6-(dihydrolipoyl)lysine <=> CoA + [Dihydrolipoyllysine-residue succinyltransferase] S-succinyldihydrolipoyllysine (R02570, EC 2.3.1.61). Catalysed by 2-oxoglutarate dehydrogenase E2 component (dihydrolipoamide succinyltransferase): Adeh_0782.
Step 6: Enzyme N6-(dihydrolipoyl)lysine => Enzyme N6-(lipoyl)lysine. Enzyme N6-(dihydrolipoyl)lysine + NAD+ <=> Enzyme N6-(lipoyl)lysine + NADH + H+ (R07618, EC 1.8.1.4). Catalysed by dihydrolipoyl dehydrogenase: Adeh_1822.
  Alternative to steps 4-5: 2-Oxoglutarate <=> Succinyl-CoA. 2 Reduced ferredoxin + Succinyl-CoA + CO2 + 2 H+ <=> 2 Oxidized ferredoxin + 2-Oxoglutarate + CoA (R01197, EC 1.2.7.11, 1.2.7.3). Catalysed by 2-oxoglutarate/2-oxoacid ferredoxin oxidoreductase subunit alpha: Adeh_1959, Adeh_1962, Adeh_3013; 2-oxoglutarate/2-oxoacid ferredoxin oxidoreductase subunit beta: Adeh_1958, Adeh_1961, Adeh_3012; 2-oxoglutarate ferredoxin oxidoreductase subunit delta: Adeh_1960; 2-oxoglutarate ferredoxin oxidoreductase subunit gamma: Adeh_1957.
Step 7: Succinyl-CoA <=> Succinate. ATP + Succinate + CoA <=> ADP + Orthophosphate + Succinyl-CoA (R00405, EC 6.2.1.5). Catalysed by succinyl-CoA synthetase alpha subunit: Adeh_1628; succinyl-CoA synthetase beta subunit: Adeh_1627. Alternatively: Succinyl-CoA + Acetate <=> Acetyl-CoA + Succinate (R10343, EC 2.8.3.18). Catalysed by succinyl-CoA:acetate CoA-transferase: Adeh_1288.
Step 8: Succinate <=> Fumarate. Quinone + Succinate <=> Hydroquinone + Fumarate (R02164, EC 1.3.5.1). Catalysed by succinate dehydrogenase flavoprotein subunit: Adeh_2637, Adeh_2933; succinate dehydrogenase iron-sulfur subunit: Adeh_2638, Adeh_2932; succinate dehydrogenase cytochrome b subunit: Adeh_2636, Adeh_2934.
Step 9: Fumarate <=> (S)-Malate. (S)-Malate <=> Fumarate + H2O (R01082, EC 4.2.1.2). Catalysed by fumarate hydratase, class I: Adeh_2068; fumarate hydratase subunit beta: Adeh_0264; fumarate hydratase, class II: Adeh_2602.
Step 10: (S)-Malate <=> Oxaloacetate. (S)-Malate + NAD+ <=> Oxaloacetate + NADH + H+ (R00342, EC 1.1.1.37). Catalysed by malate dehydrogenase: Adeh_1626, Adeh_2226.

Glyoxylate cycle (module M00012, complete in this genome)
Step 1: Acetyl-CoA + Oxaloacetate <=> Citrate. Reaction R00351 (Adeh_3670), as in step 1 of module M00009.
Step 2: Citrate => cis-Aconitate. Reaction R01325 (Adeh_3665, Adeh_1179), as in step 2 of module M00009.
Step 3: cis-Aconitate => Isocitrate. Reaction R01900 (Adeh_3665, Adeh_1179), as in step 2 of module M00009.
Step 4: Isocitrate => Glyoxylate. Isocitrate <=> Succinate + Glyoxylate (R00479, EC 4.1.3.1). Catalysed by isocitrate/methylisocitrate lyase: Adeh_2221.
Step 5: Acetyl-CoA + Glyoxylate <=> (S)-Malate. (S)-Malate + CoA <=> Acetyl-CoA + H2O + Glyoxylate (R00472, EC 2.3.3.9). Catalysed by malate synthase: Adeh_3905.
Step 6: (S)-Malate <=> Oxaloacetate. Reaction R00342 (Adeh_1626, Adeh_2226), as in step 10 of module M00009.

Glycine cleavage system (module M00621, complete in this genome)
Step 1: Glycine + Lipoylprotein <=> [Protein]-S8-aminomethyldihydrolipoyllysine + CO2 (R03425, EC 1.4.4.2). Catalysed by glycine cleavage system P protein (glycine dehydrogenase) subunit 1: Adeh_1243; glycine cleavage system P protein (glycine dehydrogenase) subunit 2: Adeh_1242.
Step 2: [Protein]-S8-aminomethyldihydrolipoyllysine + Tetrahydrofolate <=> Dihydrolipoylprotein + 5,10-Methylenetetrahydrofolate + Ammonia (R04125, EC 2.1.2.10). Catalysed by glycine cleavage system T protein (aminomethyltransferase): Adeh_1245.
Step 3: Dihydrolipoylprotein => Lipoylprotein. Dihydrolipoylprotein + NAD+ <=> Lipoylprotein + NADH + H+ (R03815, EC 1.8.1.4). Catalysed by dihydrolipoyl dehydrogenase: Adeh_1822.
Step 4: From the substrate of step 2: Glycine + Tetrahydrofolate => Ammonia + 5,10-Methylenetetrahydrofolate. Glycine + Tetrahydrofolate + NAD+ <=> 5,10-Methylenetetrahydrofolate + Ammonia + CO2 + NADH + H+ (R01221, EC 1.4.1.27). Catalysed by glycine cleavage system P protein (glycine dehydrogenase) subunit 1: Adeh_1243; glycine cleavage system P protein (glycine dehydrogenase) subunit 2: Adeh_1242; dihydrolipoyl dehydrogenase: Adeh_1822; glycine cleavage system T protein (aminomethyltransferase): Adeh_1245; glycine cleavage system H protein: Adeh_1244, Adeh_2003, Adeh_2005, Adeh_2307, Adeh_4119.

Pyruvate oxidation, pyruvate => acetyl-CoA (module M00307, complete in this genome)
Step 1: Pyruvate + Thiamin diphosphate => 2-(alpha-Hydroxyethyl)thiamine diphosphate. Pyruvate + Thiamin diphosphate <=> 2-(alpha-Hydroxyethyl)thiamine diphosphate + CO2 (R00014, EC 1.2.4.1). Catalysed by pyruvate dehydrogenase E1 component subunit alpha: Adeh_1827, Adeh_2441; pyruvate dehydrogenase E1 component subunit beta: Adeh_1826; pyruvate dehydrogenase E1 component: Adeh_2130.
Step 2: 2-(alpha-Hydroxyethyl)thiamine diphosphate + Enzyme N6-(lipoyl)lysine <=> [Dihydrolipoyllysine-residue acetyltransferase] S-acetyldihydrolipoyllysine + Thiamin diphosphate (R03270, EC 1.2.4.1). Catalysed by pyruvate dehydrogenase E1 component subunit alpha: Adeh_1827, Adeh_2441; pyruvate dehydrogenase E1 component subunit beta: Adeh_1826; pyruvate dehydrogenase E1 component: Adeh_2130.
Step 3: [Dihydrolipoyllysine-residue acetyltransferase] S-acetyldihydrolipoyllysine => Acetyl-CoA + Enzyme N6-(dihydrolipoyl)lysine. Acetyl-CoA + Enzyme N6-(dihydrolipoyl)lysine <=> CoA + [Dihydrolipoyllysine-residue acetyltransferase] S-acetyldihydrolipoyllysine (R02569, EC 2.3.1.12). Catalysed by pyruvate dehydrogenase E2 component (dihydrolipoyllysine-residue acetyltransferase): Adeh_1825, Adeh_2131.
  Alternative to steps 1-3: Pyruvate => Acetyl-CoA. Pyruvate + CoA + NAD+ <=> Acetyl-CoA + CO2 + NADH + H+ (R00209, EC 1.2.1.104). Catalysed by pyruvate dehydrogenase E1 component subunit alpha: Adeh_1827, Adeh_2441; pyruvate dehydrogenase E1 component subunit beta: Adeh_1826; pyruvate dehydrogenase E1 component: Adeh_2130; dihydrolipoyl dehydrogenase: Adeh_1822; pyruvate dehydrogenase E2 component (dihydrolipoyllysine-residue acetyltransferase): Adeh_1825, Adeh_2131. Alternatively: 2 Reduced ferredoxin + Acetyl-CoA + CO2 + 2 H+ <=> 2 Oxidized ferredoxin + Pyruvate + CoA (R01196, EC 1.2.7.1, 1.2.7.11). Catalysed by 2-oxoglutarate/2-oxoacid ferredoxin oxidoreductase subunit alpha: Adeh_1959, Adeh_1962, Adeh_3013; 2-oxoglutarate/2-oxoacid ferredoxin oxidoreductase subunit beta: Adeh_1958, Adeh_1961, Adeh_3012; pyruvate-ferredoxin/flavodoxin oxidoreductase: Adeh_0218. Alternatively: Pyruvate + CoA + Oxidized flavodoxin <=> Acetyl-CoA + CO2 + Reduced flavodoxin (R10866, EC 1.2.8.1). Catalysed by pyruvate-ferredoxin/flavodoxin oxidoreductase: Adeh_0218.
Step 4: Enzyme N6-(dihydrolipoyl)lysine => Enzyme N6-(lipoyl)lysine. Reaction R07618 (Adeh_1822), as in step 6 of module M00009.

Cysteine biosynthesis, serine => cysteine (module M00021, complete in this genome)
Step 1: L-Serine => O-Acetyl-L-serine. L-Serine + Acetyl-CoA <=> O-Acetyl-L-serine + CoA (R00586, EC 2.3.1.30). Catalysed by serine O-acetyltransferase: Adeh_1281.
Step 2: O-Acetyl-L-serine + Hydrogen sulfide => L-Cysteine. O-Acetyl-L-serine + Hydrogen sulfide <=> L-Cysteine + Acetate (R00897, EC 2.5.1.47). Catalysed by cysteine synthase: Adeh_1280, Adeh_2316, Adeh_2668.

Phosphate acetyltransferase-acetate kinase pathway, acetyl-CoA => acetate (module M00579, complete in this genome)
Step 1: Acetyl-CoA <=> Acetyl phosphate. Acetyl-CoA + Orthophosphate <=> CoA + Acetyl phosphate (R00230, EC 2.3.1.8). Catalysed by phosphate acetyltransferase: Adeh_2896.
Step 2: Acetyl phosphate <=> Acetate. ATP + Acetate <=> ADP + Acetyl phosphate (R00315, EC 2.7.2.1). Catalysed by acetate kinase: Adeh_2897, Adeh_3910.

CAM (Crassulacean acid metabolism), light (module M00169, complete in this genome)
Step 1: (S)-Malate <=> Pyruvate + CO2. (S)-Malate + NADP+ <=> Pyruvate + CO2 + NADPH + H+ (R00216, EC 1.1.1.40). Catalysed by malate dehydrogenase (oxaloacetate-decarboxylating)(NADP+): Adeh_3930.
Step 2: Pyruvate => Phosphoenolpyruvate. ATP + Pyruvate + Orthophosphate <=> AMP + Phosphoenolpyruvate + Diphosphate (R00206, EC 2.7.9.1). Catalysed by pyruvate, orthophosphate dikinase: Adeh_4044.

Reductive citrate cycle (Arnon-Buchanan cycle) (module M00173, partly present)
Step 1: Acetyl-CoA <=> Pyruvate. Reaction R01196 (Adeh_1959, Adeh_1962, Adeh_3013, Adeh_1958, Adeh_1961, Adeh_3012, Adeh_0218), as in the alternative to steps 1-3 of module M00307. Alternatively: Reaction R10866 (Adeh_0218), as in the alternative to steps 1-3 of module M00307.
Step 2: Pyruvate => Phosphoenolpyruvate. ATP + Pyruvate + H2O <=> AMP + Phosphoenolpyruvate + Orthophosphate (R00199, EC 2.7.9.2). Catalysed by pyruvate, water dikinase: Adeh_2962. Alternatively: Reaction R00206 (Adeh_4044), as in step 2 of module M00169.
Step 3: Phosphoenolpyruvate => Oxaloacetate. Reaction R00345. No gene is listed for this step.
  Alternative to steps 2-3: Pyruvate => Oxaloacetate. ATP + Pyruvate + HCO3- <=> ADP + Orthophosphate + Oxaloacetate (R00344, EC 6.4.1.1). Catalysed by pyruvate carboxylase: Adeh_3015.
Step 4: Oxaloacetate <=> (S)-Malate. Reaction R00342 (Adeh_1626, Adeh_2226), as in step 10 of module M00009.
Step 5: (S)-Malate <=> Fumarate. Reaction R01082 (Adeh_2068, Adeh_0264, Adeh_2602), as in step 9 of module M00009.
Step 6: Fumarate <=> Succinate. Reaction R02164 (Adeh_2637, Adeh_2933, Adeh_2638, Adeh_2932, Adeh_2636, Adeh_2934), as in step 8 of module M00009.
Step 7: Succinate <=> Succinyl-CoA. Reaction R00405 (Adeh_1628, Adeh_1627), as in step 7 of module M00009.
Step 8: Succinyl-CoA <=> 2-Oxoglutarate. Reaction R01197 (Adeh_1959, Adeh_1962, Adeh_3013, Adeh_1958, Adeh_1961, Adeh_3012, Adeh_1960, Adeh_1957), as in the alternative to steps 4-5 of module M00009.
Step 9: 2-Oxoglutarate <=> Isocitrate. Reaction R00267 (Adeh_1625, Adeh_2227), as in step 3 of module M00009.
Step 10: Isocitrate => cis-Aconitate. Reaction R01900 (Adeh_3665, Adeh_1179), as in step 2 of module M00009.
Step 11: cis-Aconitate => Citrate. Reaction R01325 (Adeh_3665, Adeh_1179), as in step 2 of module M00009.
Step 12: Citrate => (3S)-Citryl-CoA. Reaction R01322. No gene is listed for this step.
Step 13: (3S)-Citryl-CoA => Oxaloacetate + Acetyl-CoA. Reaction R00354. No gene is listed for this step.

Formaldehyde assimilation, serine pathway (module M00346, partly present)
Step 1: Glycine => L-Serine. 5,10-Methylenetetrahydrofolate + Glycine + H2O <=> Tetrahydrofolate + L-Serine (R00945, EC 2.1.2.1). Catalysed by glycine hydroxymethyltransferase: Adeh_2744.
Step 2: L-Serine => Hydroxypyruvate. L-Serine + Glyoxylate <=> Hydroxypyruvate + Glycine (R00588, EC 2.6.1.45). Catalysed by alanine-glyoxylate transaminase / serine-glyoxylate transaminase / serine-pyruvate transaminase: Adeh_2994.
Step 3: Hydroxypyruvate => D-Glycerate. Reaction R01388. No gene is listed for this step.
Step 4: D-Glycerate => 2-Phospho-D-glycerate. D-Glycerate + ATP <=> 2-Phospho-D-glycerate + ADP (R08572, EC 2.7.1.165). Catalysed by glycerate 2-kinase: Adeh_3968.
Step 5: 2-Phospho-D-glycerate <=> Phosphoenolpyruvate. Reaction R00658 (Adeh_1642), as in step 9 of module M00001.
Step 6: Phosphoenolpyruvate => Oxaloacetate. Reaction R00345. No gene is listed for this step.
Step 7: Oxaloacetate <=> (S)-Malate. Reaction R00342 (Adeh_1626, Adeh_2226), as in step 10 of module M00009.
Step 8: (S)-Malate => L-Malyl-CoA. Reaction R01256. No gene is listed for this step.
Step 9: L-Malyl-CoA <=> Glyoxylate. Reaction R00473. No gene is listed for this step.
Step 10: Glyoxylate => Glycine. Reaction R00588 (Adeh_2994), as in step 2 of module M00346.

Propanoyl-CoA metabolism, propanoyl-CoA => succinyl-CoA (module M00741, partly present)
Step 1: Propanoyl-CoA => (S)-Methylmalonyl-CoA. ATP + Propanoyl-CoA + HCO3- <=> ADP + Orthophosphate + (S)-Methylmalonyl-CoA (R01859, EC 6.4.1.3). Catalysed by propionyl-CoA carboxylase beta subunit: Adeh_0250.
Step 2: (S)-Methylmalonyl-CoA => (R)-Methylmalonyl-CoA. (R)-Methylmalonyl-CoA <=> (S)-Methylmalonyl-CoA (R02765, EC 5.1.99.1). Catalysed by methylmalonyl-CoA/ethylmalonyl-CoA epimerase: Adeh_4074.
Step 3: (R)-Methylmalonyl-CoA <=> Succinyl-CoA (R00833, EC 5.4.99.2). Catalysed by methylmalonyl-CoA mutase, N-terminal domain: Adeh_0259, Adeh_1834; methylmalonyl-CoA mutase, C-terminal domain: Adeh_1832.

Serine biosynthesis, glycerate-3P => serine (module M00020, partly present)
Step 1: 3-Phospho-D-glycerate => 3-Phosphonooxypyruvate. 3-Phospho-D-glycerate + NAD+ <=> 3-Phosphonooxypyruvate + NADH + H+ (R01513, EC 1.1.1.95). Catalysed by D-3-phosphoglycerate dehydrogenase / 2-oxoglutarate reductase: Adeh_1262, Adeh_2960.
Step 2: 3-Phosphonooxypyruvate => O-Phospho-L-serine. O-Phospho-L-serine + 2-Oxoglutarate <=> 3-Phosphonooxypyruvate + L-Glutamate (R04173, EC 2.6.1.52). Catalysed by phosphoserine aminotransferase: Adeh_2622.
Step 3: O-Phospho-L-serine => L-Serine. Reaction R00582. No gene is listed for this step.

Further reactions
  Acetyl-CoA => Malonyl-CoA. ATP + Acetyl-CoA + HCO3- <=> ADP + Orthophosphate + Malonyl-CoA (R00742, EC 6.4.1.2). Catalysed by acetyl-CoA carboxylase, biotin carboxylase subunit: Adeh_0257, Adeh_0650; acetyl-CoA carboxylase carboxyl transferase subunit alpha: Adeh_1513; acetyl-CoA carboxylase carboxyl transferase subunit beta: Adeh_1257; acetyl-CoA carboxylase biotin carboxyl carrier protein: Adeh_0649, Adeh_3743.
  3-Hydroxypropionyl-CoA => Propenoyl-CoA. 3-Hydroxypropionyl-CoA <=> Propenoyl-CoA + H2O (R03045, EC 4.2.1.17). Catalysed by 3-hydroxyacyl-CoA dehydrogenase / enoyl-CoA hydratase / 3-hydroxybutyryl-CoA epimerase: Adeh_0408.
  Crotonoyl-CoA <=> (S)-3-Hydroxybutanoyl-CoA. (S)-3-Hydroxybutanoyl-CoA <=> Crotonoyl-CoA + H2O (R03026, EC 4.2.1.150, 4.2.1.17). Catalysed by short-chain-enoyl-CoA hydratase: Adeh_1666, Adeh_3742; 3-hydroxyacyl-CoA dehydrogenase / enoyl-CoA hydratase / 3-hydroxybutyryl-CoA epimerase: Adeh_0408.
  (S)-3-Hydroxybutanoyl-CoA <=> Acetoacetyl-CoA. (S)-3-Hydroxybutanoyl-CoA + NAD+ <=> Acetoacetyl-CoA + NADH + H+ (R01975, EC 1.1.1.35). Catalysed by 3-hydroxyacyl-CoA dehydrogenase / enoyl-CoA hydratase / 3-hydroxybutyryl-CoA epimerase: Adeh_0408; 3-hydroxyacyl-CoA dehydrogenase: Adeh_0358.
  Acetoacetyl-CoA <=> Acetyl-CoA. 2 Acetyl-CoA <=> CoA + Acetoacetyl-CoA (R00238, EC 2.3.1.9). Catalysed by acetyl-CoA C-acetyltransferase: Adeh_2365.
  (R)-3-Hydroxybutanoyl-CoA <=> Crotonoyl-CoA. (R)-3-Hydroxybutanoyl-CoA <=> Crotonoyl-CoA + H2O (R03027, EC 4.2.1.55). Catalysed by 3-hydroxybutyryl-CoA dehydratase: Adeh_2686.
  (2S)-Ethylmalonyl-CoA <=> (2R)-Ethylmalonyl-CoA (R09979, EC 5.1.99.1). Catalysed by methylmalonyl-CoA/ethylmalonyl-CoA epimerase: Adeh_4074.
  D-Erythrose 4-phosphate + Glycerone phosphate => Sedoheptulose 1,7-bisphosphate. Sedoheptulose 1,7-bisphosphate <=> Glycerone phosphate + D-Erythrose 4-phosphate (R01829, EC 4.1.2.13). Catalysed by fructose-bisphosphate aldolase, class I: Adeh_2510.
  Glyoxylate + L-Glutamate => 2-Oxoglutarate + Glycine. Glycine + 2-Oxoglutarate <=> Glyoxylate + L-Glutamate (R00372, EC 2.6.1.44). Catalysed by alanine-glyoxylate transaminase / serine-glyoxylate transaminase / serine-pyruvate transaminase: Adeh_2994.
  Glyoxylate => Glycine. L-Alanine + Glyoxylate <=> Pyruvate + Glycine (R00369, EC 2.6.1.44). Catalysed by alanine-glyoxylate transaminase / serine-glyoxylate transaminase / serine-pyruvate transaminase: Adeh_2994.
  Coenzyme M 7-mercaptoheptanoylthreonine-phosphate heterodisulfide => Coenzyme B + Coenzyme M. Coenzyme B + Coenzyme M + 2 Oxidized ferredoxin <=> Coenzyme M 7-mercaptoheptanoylthreonine-phosphate heterodisulfide + 2 Reduced ferredoxin + 2 H+ (R11931, EC 1.8.7.3). Catalysed by heterodisulfide reductase subunit A2: Adeh_4164.
  Coenzyme M 7-mercaptoheptanoylthreonine-phosphate heterodisulfide => Coenzyme B + Coenzyme M. Coenzyme B + Coenzyme M + 2 Coenzyme F420 + 2 Reduced ferredoxin + 2 H+ <=> Coenzyme M 7-mercaptoheptanoylthreonine-phosphate heterodisulfide + 2 Reduced coenzyme F420 + 2 Oxidized ferredoxin (R11928, EC 1.8.98.4). Catalysed by heterodisulfide reductase subunit A2: Adeh_4164.
  Coenzyme M 7-mercaptoheptanoylthreonine-phosphate heterodisulfide => Coenzyme B + Coenzyme M. Coenzyme B + Coenzyme M + 2 Reduced ferredoxin + 2 H+ <=> Coenzyme M 7-mercaptoheptanoylthreonine-phosphate heterodisulfide + 2 Oxidized ferredoxin + 2 Hydrogen (R11943, EC 1.8.98.5). Catalysed by heterodisulfide reductase subunit A2: Adeh_4164; F420-non-reducing hydrogenase large subunit: Adeh_4162; F420-non-reducing hydrogenase small subunit: Adeh_4163.
  Coenzyme M 7-mercaptoheptanoylthreonine-phosphate heterodisulfide => Coenzyme B + Coenzyme M. Coenzyme B + Coenzyme M + 2 Reduced ferredoxin + 2 CO2 + 2 H+ <=> Coenzyme M 7-mercaptoheptanoylthreonine-phosphate heterodisulfide + 2 Oxidized ferredoxin + 2 Formate (R11944, EC 1.8.98.6). Catalysed by heterodisulfide reductase subunit A2: Adeh_4164.
  Acetate => Acetyl-CoA. ATP + Acetate + CoA <=> AMP + Diphosphate + Acetyl-CoA (R00235, EC 6.2.1.1). Catalysed by acetyl-CoA synthetase: Adeh_2047, Adeh_2619, Adeh_3396.
  CO2 => Formate. Formate + NADP+ <=> CO2 + NADPH + H+ (R00134, EC 1.17.1.10). Catalysed by formate dehydrogenase (NADP+) beta subunit: Adeh_2406.
  10-Formyltetrahydrofolate => 5,10-Methenyltetrahydrofolate. 5,10-Methenyltetrahydrofolate + H2O <=> 10-Formyltetrahydrofolate + H+ (R01655, EC 3.5.4.9). Catalysed by methylenetetrahydrofolate dehydrogenase (NADP+) / methenyltetrahydrofolate cyclohydrolase: Adeh_1247.
  5,10-Methenyltetrahydrofolate => 5,10-Methylenetetrahydrofolate. 5,10-Methylenetetrahydrofolate + NADP+ <=> 5,10-Methenyltetrahydrofolate + NADPH (R01220, EC 1.5.1.5). Catalysed by methylenetetrahydrofolate dehydrogenase (NADP+) / methenyltetrahydrofolate cyclohydrolase: Adeh_1247.
  5,10-Methylenetetrahydrofolate => 5-Methyltetrahydrofolate. 5-Methyltetrahydrofolate + NAD+ <=> 5,10-Methylenetetrahydrofolate + NADH + H+ (R07168, EC 1.5.1.54). Catalysed by methylenetetrahydrofolate reductase (NADH): Adeh_2676.
  Propanoyl-CoA => Propenoyl-CoA. Electron-transferring flavoprotein + Propanoyl-CoA <=> Reduced electron-transferring flavoprotein + Propenoyl-CoA (R04432, EC 1.3.8.1). Catalysed by butyryl-CoA dehydrogenase: Adeh_1665.
  3-Oxopropanoate => Acetyl-CoA. 3-Oxopropanoate + CoA + NAD+ <=> Acetyl-CoA + CO2 + NADH + H+ (R00705, EC 1.2.1.18, 1.2.1.27). Catalysed by malonate-semialdehyde dehydrogenase (acetylating) / methylmalonate-semialdehyde dehydrogenase: Adeh_2245.
  3-Oxopropanoate => Acetyl-CoA. 3-Oxopropanoate + CoA + NADP+ <=> Acetyl-CoA + CO2 + NADPH + H+ (R00706, EC 1.2.1.18). Catalysed by malonate-semialdehyde dehydrogenase (acetylating) / methylmalonate-semialdehyde dehydrogenase: Adeh_2245.
  D-Ribose 5-phosphate <=> 5-Phospho-alpha-D-ribose 1-diphosphate. ATP + D-Ribose 5-phosphate <=> AMP + 5-Phospho-alpha-D-ribose 1-diphosphate (R01049, EC 2.7.6.1). Catalysed by ribose-phosphate pyrophosphokinase: Adeh_0121.
  2-Oxoglutarate <=> L-Glutamate. L-Glutamate + NADP+ + H2O <=> 2-Oxoglutarate + Ammonia + NADPH + H+ (R00248, EC 1.4.1.3). Catalysed by glutamate dehydrogenase (NAD(P)+): Adeh_1766.
  (Z)-But-2-ene-1,2,3-tricarboxylate <=> (2S,3R)-3-Hydroxybutane-1,2,3-tricarboxylate. (2S,3R)-3-Hydroxybutane-1,2,3-tricarboxylate <=> (Z)-But-2-ene-1,2,3-tricarboxylate + H2O (R04425, EC 4.2.1.99). Catalysed by aconitate hydratase 2 / 2-methylisocitrate dehydratase: Adeh_1179; aconitate hydratase A / 2-methylisocitrate dehydratase: Adeh_3665.
  Butanoyl-CoA => Crotonoyl-CoA. Butanoyl-CoA + FAD <=> FADH2 + Crotonoyl-CoA (R01175, EC 1.3.8.1). Catalysed by butyryl-CoA dehydrogenase: Adeh_1665.
  (S)-3-Hydroxybutanoyl-CoA <=> Acetoacetyl-CoA. (S)-3-Hydroxybutanoyl-CoA + NADP+ <=> Acetoacetyl-CoA + NADPH + H+ (R01976, EC 1.1.1.157). Catalysed by 3-hydroxybutyryl-CoA dehydrogenase: Adeh_1667.
  2-Oxoglutarate => Succinyl-CoA. 2-Oxoglutarate + CoA + NAD+ <=> Succinyl-CoA + CO2 + NADH + H+ (R08549, EC 1.2.1.105). Catalysed by 2-oxoglutarate dehydrogenase E1 component: Adeh_0781; dihydrolipoyl dehydrogenase: Adeh_1822; 2-oxoglutarate dehydrogenase E2 component (dihydrolipoamide succinyltransferase): Adeh_0782.
  alpha-D-Glucose 6-phosphate <=> beta-D-Fructose 6-phosphate (R02740, EC 5.3.1.9). Catalysed by glucose-6-phosphate isomerase: Adeh_3080.
  L-Serine => Ammonia + Pyruvate. L-Serine <=> Pyruvate + Ammonia (R00220, EC 4.3.1.19). Catalysed by threonine dehydratase: Adeh_3448.
  Formate => CO2. Formate + NAD+ <=> H+ + CO2 + NADH (R00519, EC 1.17.1.9). Catalysed by formate dehydrogenase major subunit: Adeh_0824, Adeh_2088, Adeh_2089, Adeh_3754; formate dehydrogenase iron-sulfur subunit: Adeh_0823, Adeh_2007, Adeh_2087, Adeh_3755; formate dehydrogenase subunit gamma: Adeh_3756.

Modules complete in this genome
  Cysteine biosynthesis, serine => cysteine (M00021)
  Citrate cycle, first carbon oxidation, oxaloacetate => 2-oxoglutarate (M00010)
  Citrate cycle, second carbon oxidation, 2-oxoglutarate => oxaloacetate (M00011)
  Glyoxylate cycle (M00012)
  Glycolysis, core module involving three-carbon compounds (M00002)
  Pentose phosphate pathway (Pentose phosphate cycle) (M00004)
  PRPP biosynthesis, ribose-5P => PRPP (M00005)
  Pentose phosphate pathway, oxidative phase, glucose-6P => ribulose-5P (M00006)
  Glycolysis (Embden-Meyerhof pathway), glucose => pyruvate (M00001)
  Pentose phosphate pathway, non-oxidative phase, fructose-6P => ribose-5P (M00007)
  Citrate cycle (TCA cycle, Krebs cycle) (M00009)
  Glycine cleavage system (M00621)
  Phosphate acetyltransferase-acetate kinase pathway, acetyl-CoA => acetate (M00579)
  Pyruvate oxidation, pyruvate => acetyl-CoA (M00307)
  CAM (Crassulacean acid metabolism), light (M00169)
